946235.3 (emmamglass/ProbioticsAndWomensHealth): Terpenoid backbone biosynthesis
Organism: Oceanobacillus massiliensis str. N'diop
15 reactions and 17 genes.
The model file names no subsystems; reactions are grouped by the subsystem or pathway that their identifiers have in BiGG, VMH, KEGG or MetaCyc, so a group may be only a fragment of its pathway.
The model names genes by KEGG entries, such as lao:AOX59_08350. These are probably homologs, not this organism's own genes.

1. Hydroxymethylglutaryl-Coa Reductase (rxn37685_c), EC 1.1.1.88
   Mevalonic acid + 2 NAD + CoA <-> HMG-CoA + 2 NADH + 2 H+  (cytosol)
   Genes: lao:AOX59_08350 or vhl:BME96_01185 or pob:LPB03_07610

2. Protein-S Isoprenylcysteine O-Methyltransferase (rxn33099_c), EC 2.1.1.100
   Protein C-terminal S-farnesyl-L-cysteine + S-Adenosyl-L-methionine <-> Protein C-terminal S-farnesyl-L-cysteine methyl ester + S-Adenosyl-homocysteine  (cytosol)
   Genes: xom:XOO0023

3. (E)-4-hydroxy-3-methylbut-2-en-1-yl-diphosphate:oxidized ferredoxin (rxn32619_c), EC 1.17.7.1
   2-C-methyl-D-erythritol2-4-cyclodiphosphate + 2 Reducedferredoxin + 2 H+ <-> 1-Hydroxy-2-methyl-2-butenyl 4-diphosphate + 2 Oxidizedferredoxin + H2O  (cytosol)
   Genes: azz:DEW08_08080

4. (E)-4-hydroxy-3-methylbut-2-en-1-yl diphosphate reductase (rxn26481_c), EC 1.17.1.2
   NADH + H+ + 1-Hydroxy-2-methyl-2-butenyl 4-diphosphate -> H2O + NAD + DMAPP  (cytosol)
   Genes: mtho:MOTHE_c13140

5. (2E,6E)-farnesyl diphosphate synthetase (rxn38135_c), EC 2.5.1.1
   DMAPP + Isopentenyldiphosphate -> PPi + H+ + Geranyldiphosphate  (cytosol)
   Genes: apak:AP3564_17835 or ocn:CUC15_11035

6. (2E,6E)-farnesyl diphosphate synthase (rxn38104_c), EC 2.5.1.10
   Geranyldiphosphate + Isopentenyldiphosphate -> PPi + H+ + Farnesyldiphosphate  (cytosol)
   Genes: apak:AP3564_17835 or ocn:CUC15_11035

7. Heppp Synthase (rxn29019_c), EC 2.5.1.30
   4 Isopentenyldiphosphate + Farnesyldiphosphate -> 4 PPi + all-trans-Heptaprenyl diphosphate + 4 H+  (cytosol)
   Genes: ocb:CV093_11190 or oih:OB1788

8. Trans,Trans-Farnesyl-Diphosphate:Isopentenyl-Diphosphate Farnesyltranstransferase (rxn38099_c), EC 2.5.1.29
   Isopentenyldiphosphate + Farnesyldiphosphate -> Geranylgeranyl diphosphate + PPi + H+  (cytosol)
   Genes: apak:AP3564_17835 or ocn:CUC15_11035

9. Isopentenylpyrophosphate Isomerase (rxn19936_c), EC 5.3.3.2
   Isopentenyldiphosphate <-> DMAPP  (cytosol)
   Genes: lgc:A9176_01770 or oih:OB0537

10. (E)-4-hydroxy-3-methylbut-2-en-1-yl diphosphate reductase (rxn19956_c), EC 1.17.1.2
   NADPH + H+ + 1-Hydroxy-2-methyl-2-butenyl 4-diphosphate -> H2O + NADP + Isopentenyldiphosphate  (cytosol)
   Genes: mtho:MOTHE_c13140

11. Di-Trans,Poly-Cis-Decaprenyl-Diphosphate:Isopentenyl-Diphosphate (rxn32376_c), EC 2.5.1.31
   trans,trans,cis-Geranylgeranyl diphosphate + 7 Isopentenyldiphosphate -> 7 PPi + 7 H+ + Bactoprenyl diphosphate  (cytosol)
   Genes: ocn:CUC15_09320

12. 1-Deoxy-D-xylulose-5-phosphate isomeroreductase (rxn19646_c), EC 1.1.1.267
   2-C-methyl-D-erythritol4-phosphate + NADP <-> 1-deoxy-D-xylulose5-phosphate + NADPH + H+  (cytosol)
   Genes: psim:KR76_10670

13. Atp:(R)-5-Phosphomevalonate Phosphotransferase (rxn20592_c), EC 2.7.4.2
   5-phosphomevalonate + ATP + H+ <-> ADP + 5-diphosphomevalonate  (cytosol)
   Genes: vhl:BME96_01200

14. Atp:(R)-5-Diphosphomevalonate Carboxy-Lyase (Adding Atp; Isopentenyl-Diphosphate-Forming) (rxn00829_c), EC 4.1.1.33
   5-diphosphomevalonate + ATP -> Isopentenyldiphosphate + ADP + Phosphate + CO2  (cytosol)
   Genes: ocn:CUC15_01200

15. Cdp-Me Kinase (rxn27525_c), EC 2.7.1.148
   4--cytidine5-diphospho-2-C-methyl-D-erythritol + ATP <-> 2-phospho-4--cytidine5-diphospho-2-C-methyl-D-erythritol + ADP + H+  (cytosol)
   Genes: ocn:CUC15_00275

Genes: ocb:CV093_11190, oih:OB1788, ocn:CUC15_01200, lao:AOX59_08350, vhl:BME96_01185, pob:LPB03_07610, xom:XOO0023, azz:DEW08_08080, apak:AP3564_17835, ocn:CUC15_11035, psim:KR76_10670, vhl:BME96_01200, lgc:A9176_01770, oih:OB0537, mtho:MOTHE_c13140, ocn:CUC15_09320, ocn:CUC15_00275